One subsystem of blankName (saracardoso/Metabolic_Models), a genome-scale metabolic model of Homo sapiens: 57 reactions and 31 genes.

1. MAR01437, EC 2.3.3.10
   acetoacetyl-CoA + acetyl-CoA + H2O -> CoA + H+ + HMG-CoA  (cytosol)
   Genes: HMGCS1
   Evidence: PMID 7913309, 11087424, 11108725, 1358203, 7893153
   KEGG R01978; MetaNetX MNXR100660, MNXR107257

2. MAR01451, EC 4.1.1.33
   (R)-5-diphosphomevalonate + ATP -> ADP + CO2 + isopentenyl-pPP + Pi  (cytosol)
   Genes: MVD
   Evidence: PMID 8626466, 11108725, 12121718, 12520181, 12736493, 12913254, 14972328, 15467276, 17180682, 8626466, 9375384
   KEGG R01121; MetaNetX MNXR124221, MNXR97776

3. MAR01457, EC 2.5.1.1, 2.5.1.10, 2.5.1.29
   dimethylallyl-PP + isopentenyl-pPP -> geranyl-PP + PPi  (cytosol)
   Genes: GGPS1 or FDPS
   Evidence: PMID 10026212, 9741684, 16684881, 11108725, 12121718, 17180682, 7295734, 8119922, 8188698
   KEGG R01658; MetaNetX MNXR97512

4. MAR01460, EC 2.5.1.1, 2.5.1.10, 2.5.1.29
   geranyl-PP + isopentenyl-pPP -> farnesyl-PP + PPi  (cytosol)
   Genes: GGPS1 or FDPS
   Evidence: PMID 10026212, 9741684, 16684881, 11108725, 12121718, 17180682, 7295734, 8119922, 8188698
   KEGG R02003; MetaNetX MNXR99634

5. MAR01531, EC 1.14.13.15
   H+ + NADH + O2 + provitamin D3 -> 27alpha-hydroxy-7-dehydrocholesterol + H2O + NAD+  (cytosol)
   Genes: CYP27A1
   Evidence: PMID 11254748, 12581873
   MetaNetX MNXR103635

6. MAR01570, EC 1.3.1.72
   H+ + NADPH + zymosterol -> cholestenol + NADP+  (cytosol)
   Genes: DHCR24
   Evidence: PMID 12162789, 9291139, 9638657
   KEGG R07498; MetaNetX MNXR105284

7. MAR01577, EC 4.1.3.4
   HMG-CoA -> acetoacetate + acetyl-CoA  (mitochondria)
   Genes: HMGCL or HMGCLL1
   Evidence: PMID 8440722, 164460, 8440722
   KEGG R01360; MetaNetX MNXR100662, MNXR106950 Closed in the default model.

8. MAR01576, EC 6.2.1.16
   acetoacetate + ATP + CoA -> acetoacetyl-CoA + AMP + PPi  (mitochondria)
   Genes: AACS
   Evidence: PMID 4073493
   Rhea 16118, 16117; KEGG R01357; MetaNetX MNXR95136

9. MAR03105, EC 2.3.1.9
   acetoacetyl-CoA + CoA <-> 2 acetyl-CoA  (peroxisome)
   Genes: ACAT2
   Evidence: PMID 10064897, 10806397, 1121274, 11330060, 15733928, 1679347, 16927236, 17236799, 1735445, 1979337, 3194209, 6131897, 6378901, 7911016, 8241273
   Rhea 21039, 21036; KEGG R00238; MetaNetX MNXR95194

10. MAR04630, EC 1.1.1.34
   2 H+ + HMG-CoA + 2 NADPH -> (R)-mevalonate + CoA + 2 NADP+  (peroxisome)
   Genes: HMGCR
   Evidence: PMID 10698924, 11108725, 12454262, 3745272, 3883347
   KEGG R02082; MetaNetX MNXR107304

11. Mevalonate Kinase (ATP), EC 2.7.1.36
   (R)-mevalonate + ATP -> ADP + H+ + (R)-5-phosphomevalonate  (peroxisome)
   Genes: MVK
   Evidence: PMID 11111079
   Rhea 17066, 17065; MetaNetX MNXR101495

12. Phosphomevalonate Kinase, EC 2.7.4.2
   ATP + (R)-5-phosphomevalonate -> ADP + (R)-5-diphosphomevalonate  (peroxisome)
   Genes: PMVK
   Evidence: PMID 11111079
   Rhea 16342, 16341; MetaNetX MNXR103043

13. Diphosphomevalonate Decarboxylase, EC 4.1.1.33
   ATP + (R)-5-diphosphomevalonate -> ADP + CO2 + isopentenyl-pPP + Pi  (peroxisome)
   Genes: MVD
   Evidence: PMID 8188698
   MetaNetX MNXR97776

14. Dimethylallyltranstransferase, EC 2.5.1.1
   isopentenyl-pPP + dimethylallyl-PP -> PPi + geranyl-PP  (peroxisome)
   Genes: FDPS
   Evidence: PMID 8188698
   MetaNetX MNXR97512

15. Geranyltranstransferase, EC 2.5.1.10
   isopentenyl-pPP + geranyl-PP -> PPi + farnesyl-PP  (peroxisome)
   Genes: FDPS
   Evidence: PMID 8188698
   MetaNetX MNXR99634

16. Isopentenyl-Diphosphate D-Isomerase, EC 5.3.3.2
   isopentenyl-pPP <-> dimethylallyl-PP  (peroxisome)
   Genes: IDI1 or IDI2
   Evidence: PMID 11111079
   MetaNetX MNXR100796

17. Hydroxymethylglutaryl Coenzyme A Lyase, EC 4.1.3.4
   HMG-CoA -> acetyl-CoA + acetoacetate  (peroxisome)
   Genes: HMGCL
   Evidence: PMID 11111079
   MetaNetX MNXR100662

18. Cytochrome P450 Lanosterol 14-Alpha-Demethylase (NADP), EC 1.14.14.1
   2 H+ + lanosterol + 3 NADPH + 3 O2 -> 4,4-dimethyl-5alpha-cholesta-8,14,24-trien-3beta-ol + formate + 4 H2O + 3 NADP+  (cytosol)
   Genes: CYP4F8
   Evidence: PMID 10405341
   MetaNetX MNXR101115

19. Cholesterol Monooxygenase
   cholesterol + H+ + NADPH + O2 -> H2O + NADP+ + 20-hydroxycholesterol  (mitochondria)
   Evidence: PMID 1525048
   MetaNetX MNXR102300 Closed in the default model.

20. Squalene Synthase, EC 2.5.1.21
   H+ + NADPH + 2 farnesyl-PP -> NADP+ + 2 PPi + squalene  (endoplasmic reticulum)
   Genes: FDFT1
   Evidence: PMID 1318747
   MetaNetX MNXR104529

21. Squalene Epoxidase, Endoplasmic Reticular (NADP), EC 1.14.99.7
   H+ + NADPH + O2 + squalene -> H2O + NADP+ + squalene 2,3-oxide  (endoplasmic reticulum)
   Genes: SQLE
   Evidence: PMID 1964954
   MetaNetX MNXR104447

22. Lanosterol Synthase, EC 5.4.99.7
   squalene 2,3-oxide -> lanosterol  (endoplasmic reticulum)
   Genes: LSS
   Evidence: PMID 17925399, 17925400, 18830876, 18830877
   MetaNetX MNXR101117

23. Lanosterol, NADPH:Oxygen Oxidoreductase (14-Methyl Cleaving), EC 1.14.13.70
   2 H+ + 3 NADPH + 3 O2 + lanosterol -> formate + 4 H2O + 3 NADP+ + 4,4-dimethyl-5alpha-cholesta-8,14,24-trien-3beta-ol  (endoplasmic reticulum)
   Genes: CYP51A1
   Evidence: PMID 11969204, 7946524
   MetaNetX MNXR101115

24. C-14 Sterol Reductase, EC 1.3.1.70
   H+ + NADPH + 4,4-dimethyl-5alpha-cholesta-8,14,24-trien-3beta-ol -> NADP+ + 14-demethyllanosterol  (endoplasmic reticulum)
   Genes: TM7SF2
   Evidence: PMID 16784888
   MetaNetX MNXR96383 Closed in the default model.

25. C-4 Sterol Methyl Oxidase (4, 4-Dimethylzymosterol), EC 4.2.1.17
   3 H+ + 3 NADPH + 3 O2 + 14-demethyllanosterol -> 4 H2O + 3 NADP+ + 4alpha-carboxy-4beta-methyl-5alpha-cholesta-8,24-dien-3beta-ol  (endoplasmic reticulum)
   Genes: MSMO1
   MetaNetX MNXR94990

26. C-3 Sterol Dehydrogenase (4-Methylzymosterol)
   NADP+ + 4alpha-carboxy-4beta-methyl-5alpha-cholesta-8,24-dien-3beta-ol -> CO2 + H+ + NADPH + 3-keto-4-methylzymosterol  (endoplasmic reticulum)
   Genes: NSDHL
   Evidence: PMID 10710235, 14506130
   MetaNetX MNXR95038

27. C-4 Methyl Sterol Oxidase
   NADP+ + O2 + 3-keto-4-methylzymosterol -> CO2 + H+ + NADPH + Zymosterol Intermediate 2  (endoplasmic reticulum)
   Genes: NSDHL
   MetaNetX MNXR96419

28. C-3 Sterol Keto Reductase (Zymosterol), EC 4.2.1.17
   H+ + NADPH + Zymosterol Intermediate 2 -> NADP+ + zymosterol  (endoplasmic reticulum)
   Genes: HSD17B4
   Evidence: PMID 12829805
   MetaNetX MNXR96413

29. 3-Beta-Hydroxysteroid-Delta (8), Delta (7)-Isomerase, EC 5.3.3.5
   zymosterol -> 5alpha-cholesta-7,24-dien-3beta-ol  (endoplasmic reticulum)
   Genes: EBP
   Evidence: PMID 10391219
   MetaNetX MNXR96689

30. Lathosterol Oxidase, EC 1.3.3.2
   H+ + NADPH + O2 + 5alpha-cholesta-7,24-dien-3beta-ol -> 2 H2O + NADP+ + 7-dehydrodesmosterol  (endoplasmic reticulum)
   Genes: SC5D
   Evidence: PMID 10344195
   MetaNetX MNXR101244

31. 7-Dehydrocholesterol Reductase, EC 1.3.1.21
   H+ + NADPH + 7-dehydrodesmosterol -> NADP+ + desmosterol  (endoplasmic reticulum)
   Genes: DHCR7
   Evidence: PMID 9465114
   MetaNetX MNXR97383

32. 24-Dehydrocholesterol Reductase [Precursor], EC 2.3.1.42
   FADH2 + desmosterol -> cholesterol + FAD  (endoplasmic reticulum)
   Genes: DHCR24
   Evidence: PMID 17984220, 19520779, 19520780
   MetaNetX MNXR97382

33. Desmosterol Reductase
   H+ + NADPH + desmosterol -> cholesterol + NADP+  (endoplasmic reticulum)
   Genes: DHCR24
   Evidence: PMID 17015489, 18216769, 6833883, 11229876

34. Lanosterol D24-Reductase, EC 1.3.1.72
   NADP+ + lathosterol <-> H+ + NADPH + 5alpha-cholesta-7,24-dien-3beta-ol  (endoplasmic reticulum)
   Genes: DHCR24
   Evidence: PMID 7946524
   MetaNetX MNXR96690

35. Delta24-Sterol Reductase, EC 1.3.1.72
   H+ + NADPH + zymosterol <-> NADP+ + cholestenol  (endoplasmic reticulum)
   Genes: DHCR24
   Evidence: PMID 12162789, 9291139, 9638657
   MetaNetX MNXR105284

36. 3-Beta-Hydroxysteroid-Delta (8), Delta (7)-Isomerase, EC 5.3.3.5
   cholestenol -> lathosterol  (endoplasmic reticulum)
   Genes: EBP
   Evidence: PMID 10391219
   MetaNetX MNXR96687

37. Lathosterol Oxidase, EC 1.3.3.2
   H+ + NADPH + O2 + lathosterol -> 2 H2O + NADP+ + provitamin D3  (endoplasmic reticulum)
   Genes: SC5D or CYP7A1
   Evidence: PMID 10344195
   MetaNetX MNXR101245

38. 7-Dehydrocholesterol Reductase, EC 1.3.1.21
   H+ + NADPH + provitamin D3 -> cholesterol + NADP+  (endoplasmic reticulum)
   Genes: DHCR7
   Evidence: PMID 15670717
   MetaNetX MNXR97384

39. 5Alpha-Cholest-7-En-3Beta-Ol Delta7-Delta8-Isomerase, EC 5.3.3.5
   lathosterol <-> cholestenol  (endoplasmic reticulum)
   Genes: EBP
   Evidence: PMID 12133002, 4475632, 5810070

40. C-4 Methyl Sterol Oxidase
   NAD+ + O2 + 3-keto-4-methylzymosterol -> CO2 + H+ + NADH + Zymosterol Intermediate 2  (endoplasmic reticulum)
   Genes: MSMO1 or NSDHL
   MetaNetX MNXR96420

41. Hydroxysteroid (17-Beta) Dehydrogenase 7, EC 1.1.1.270
   3 H+ + NADP+ + 3-keto-4-methylzymosterol <-> NADPH + 4alpha-methylzymosterol  (endoplasmic reticulum)
   Genes: HSD17B7
   Evidence: PMID 10544267, 12732193, 12829805

42. Biosynthesis of Steroids Enzyme Catalyzed
   2 H2O + 4alpha-methylzymosterol -> CO2 + 6 H+ + zymosterol  (endoplasmic reticulum)
   Evidence: PMID 11108725

43. C-3 Sterol Dehydrogenase (4-Methylzymosterol)
   NAD+ + 4alpha-carboxy-4beta-methyl-5alpha-cholesta-8,24-dien-3beta-ol -> CO2 + H+ + NADH + 3-keto-4-methylzymosterol  (endoplasmic reticulum)
   Genes: NSDHL
   Evidence: PMID 12829805
   MetaNetX MNXR96410

44. 4, 4-Dimethyl-5A-Cholesta-8, 24-Dien-3B-Ol:NADP+ D14-Oxidoreductase, EC 1.3.1.70
   NADP+ + 14-demethyllanosterol <-> H+ + NADPH + 4,4-dimethyl-5alpha-cholesta-8,14,24-trien-3beta-ol  (endoplasmic reticulum)
   Genes: TM7SF2
   Evidence: PMID 11969204, 7946524

45. Methylsterol Monooxygenase, EC 1.14.13.72
   H+ + NADPH + 2 O2 + 14-demethyllanosterol -> 2 H2O + NADP+ + 4alpha-carboxy-4beta-methyl-5alpha-cholesta-8,24-dien-3beta-ol  (endoplasmic reticulum)
   Evidence: PMID 14653780, 6299366, 7430141

46. Presqualene Diphosphate:Farnesyl-Diphosphate Farnesyltransferase, EC 2.5.1.21
   H+ + NADPH + presqualene-PP <-> NADP+ + PPi + squalene  (endoplasmic reticulum)
   Genes: FDFT1
   Evidence: PMID 10449533, 1527001, 7864626, 8509416

47. Farnesyl-Diphosphate:Farnesyl-Diphosphate Farnesyltransferase, EC 2.5.1.21
   2 farnesyl-PP <-> PPi + presqualene-PP  (endoplasmic reticulum)
   Genes: FDFT1
   Evidence: PMID 11108725, 1527001, 17180682, 7864626, 8509416

48. RE3180C
   3 24,25-dihydrolanosterol + CO2 -> 2 H2O + 3 4,4-Dimethylcholesta-8(9),14-Dien-3Beta-Ol + 4 One Carbon Unit  (cytosol)
   Evidence: PMID 11111101 Closed in the default model.

49. Delta14-Sterol Reductase, EC 1.3.1.70
   H+ + NADPH + 4,4-Dimethylcholesta-8(9),14-Dien-3Beta-Ol -> 4,4-dimethyl-5alpha-cholesta-8-en-3-beta-ol + NADP+  (cytosol)
   Genes: TM7SF2
   Evidence: PMID 11111101 Closed in the default model.

50. RE3181C
   CO2 + 3 lanosterol -> 3 4,4-dimethyl-5alpha-cholesta-8,14,24-trien-3beta-ol + 2 H2O + 4 One Carbon Unit  (cytosol)
   Evidence: PMID 11111101 Closed in the default model.

51. Hydrolysis of 1-Gamma-Linolenoyl-Cholesterol, Cholesterol-Ester (18:3, Delta 6, 9, 12), EC 3.1.1.13
   H2O + 1-Gamma-Linolenoyl-Cholesterol, Cholesterol-Ester (18:3, Delta 6, 9, 12) -> cholesterol + gamma-linolenate + H+  (lysosome)
   Genes: LIPA or CEL
   Evidence: PMID 377822 Closed in the default model.

52. Hydrolysis of 1-Linoleoyl-Cholesterol, Cholesterol-Ester (18:2, Delta 9, 12), EC 3.1.1.13
   H2O + 1-Linoleoyl-Cholesterol, Cholesterol-Ester (18:2, Delta 9, 12) -> cholesterol + H+ + linoleate  (lysosome)
   Genes: LIPA or CEL
   Evidence: PMID 377822 Closed in the default model.

53. Hydrolysis of 1-Vaccenoyl-Cholesterol, Cholesterol-Ester (18:1, Delta 11), EC 3.1.1.13
   H2O + 1-Vaccenoyl-Cholesterol, Cholesterol-Ester (18:1, Delta 11) -> cholesterol + cis-vaccenic acid + H+  (lysosome)
   Genes: LIPA or CEL
   Evidence: PMID 377822 Closed in the default model.

54. Hydrolysis of 1-Timnodnoyl-Cholesterol, Cholesterol-Ester (20:5, Delta 5, 8, 11, 14, 17), EC 3.1.1.13
   H2O + 1-Timnodnoyl-Cholesterol, Cholesterol-Ester (20:5, Delta 5,8,11,14,17) -> cholesterol + EPA + H+  (lysosome)
   Genes: LIPA or CEL
   Evidence: PMID 377822 Closed in the default model.

55. Hydrolysis of Cholesteryl Arachidonate, Cholesterol-Ester (20:4, Delta 5, 8, 11, 14), EC 3.1.1.13
   H2O + Cholesteryl Arachidonate, Cholesterol-Ester (20:4, Delta 5,8,11,14) -> arachidonate + cholesterol + H+  (lysosome)
   Genes: LIPA or CEL
   Evidence: PMID 377822 Closed in the default model.

56. Hydrolysis of Cholesteryl Docosahexanoate, Cholesterol-Ester (22:6, Delta 4, 7, 10, 13, 16, 19), EC 3.1.1.13
   H2O + Cholesteryl Docosahexanoate, Cholesterol-Ester (22:6, Delta 4,7,10,13,16,19) -> cholesterol + DHA + H+  (lysosome)
   Genes: LIPA or CEL
   Evidence: PMID 377822 Closed in the default model.

57. Formation of Mevalonate-Lactone
   (R)-mevalonate + H+ -> H2O + Mevalonate-Lactone  (cytosol)
   Evidence: PMID 11522061 Closed in the default model.

Genes: HMGCS1, MVD, GGPS1, FDPS, CYP27A1, DHCR24, AACS, HMGCL, HMGCLL1, ACAT2, HMGCR, TM7SF2, NSDHL, HSD17B4, MSMO1, DHCR7, EBP, IDI1, IDI2, CYP4F8, LSS, SC5D, CYP7A1, MVK, PMVK, SQLE, FDFT1, CYP51A1, HSD17B7, LIPA, CEL

Subsystem: Cholesterol metabolism